Squalene and cholesterol synthesis in Salmonella enterica subsp enterica serovar Paratyphi A str ATCC 9150
Subsystem of AGORA2 Salmonella enterica subsp enterica serovar Paratyphi A str ATCC 9150, a genome-scale metabolic model of Salmonella enterica subsp enterica serovar Paratyphi A str ATCC 9150, version 2.01. It holds 4 reactions and 7 genes.

1. Diphosphomevalonate Decarboxylase, Cytosol
   (R)-5-Diphosphomevalonate + ATP => ADP + CO2 + Isopentenyl diphosphate + phosphate  (cytosol)
   Genes: WP_000137620.1
   MetaNetX MNXR68753

2. Isopentenyl-Diphosphate D-Isomerase, EC 5.3.3.2
   Isopentenyl diphosphate <=> Dimethylallyl diphosphate  (cytosol)
   Genes: WP_000133994.1 or SEEPA511_RS04110
   Rhea 23287; KEGG R01123; MetaNetX MNXR100796

3. (2E,6E)-farnesyl-diphosphate diphosphate-lyase(alpha-farnesene-forming)
   Farnesyl diphosphate <=> alpha-Farnesene + Diphosphate  (cytosol)
   Genes: WP_000918458.1 or SEEPA511_RS16825

4. Mevalonate Kinase (ATP) Cytosol
   ATP + (R)-mevalonate => (R)-5-phosphonatomevalonate(3-) + ADP + H+  (cytosol)
   Genes: SEEPA511_RS22085 or WP_001219270.1
   MetaNetX MNXR3507

Genes: WP_000137620.1, WP_000918458.1, SEEPA511_RS16825, WP_000133994.1, SEEPA511_RS04110, SEEPA511_RS22085, WP_001219270.1